One subsystem of Lactobacillus iners LEAF 2052A-d (Tjmoutinho/Lactobacillus), a genome-scale metabolic model of Lactobacillus iners: 6 reactions.
The model file names no subsystems; reactions are grouped by the subsystem or pathway that their identifiers have in BiGG, VMH, KEGG or MetaCyc, so a group may be only a fragment of its pathway.

- S-Adenosyl-L-methionine + 2-Octaprenyl-6-methoxy-1,4-benzoquinone => S-Adenosyl-homocysteine + H+ + 2-Octaprenyl-3-methyl-6-methoxy-1,4-benzoquinone in the cytosol. rxn03397_c (EC 2.1.1.201), no gene assigned.
- NADPH + O2 + H+ + 2-Octaprenyl-3-methyl-6-methoxy-1,4-benzoquinone => H2O + NADP + 2-Octaprenyl-3-methyl-5-hydroxy-6-methoxy-1,4-benzoquinone in the cytosol. 2-Octaprenyl-3-methyl-6-methoxy-1,4-benzoquinone ,NADPH2:oxygen oxidoreductase (EC 1.14.13.-), no gene assigned.
- S-Adenosyl-L-methionine + 2-Octaprenyl-3-methyl-5-hydroxy-6-methoxy-1,4-benzoquinone => S-Adenosyl-homocysteine + H+ + Ubiquinone-8 in the cytosol. 3-demethylubiquinone-9 3-o-methyltransferase (EC 2.1.1.64), no gene assigned.
- S-Adenosyl-L-methionine + 2-Octaprenyl-6-hydroxyphenol => S-Adenosyl-homocysteine + H+ + 2-Octaprenyl-6-methoxyphenol in the cytosol. S-adenosyl-L-methionine:3-(all-trans-octaprenyl)benzene-1,2-diol 2-O-methyltransferase (EC 2.1.1.222), no gene assigned.
- 4-Hydroxybenzoate + Farnesylfarnesylgeraniol => PPi + H+ + 3-Octaprenyl-4-hydroxybenzoate in the cytosol. all-trans-octaprenyl-diphosphate:4-hydroxybenzoate 3-octaprenyltransferase (EC 2.5.1.-, 2.5.1.39), no gene assigned.
- H+ + 3-Octaprenyl-4-hydroxybenzoate => CO2 + 2-Octaprenylphenol in the cytosol. 3-octaprenyl-4-hydroxybenzoate carboxy-lyase (EC 4.1.1.-), no gene assigned.

Subsystem: Ubiquinone and other terpenoid-quinone biosynthesis